A KEGG organism pathway
Organism: Luteolibacter sp. Populi (Prokaryotes > Bacteria > Verrucomicrobiota > Luteolibacter)
The steps and any description are KEGG's general ones. This genome's genes are matched to them by orthology.
Only part of this genome's gene assignments is listed here. (part 1 of 2)

Reaction sequence 1 (genes listed for only part of it)
1) Pyruvate <=> (S)-2-Acetolactate. (S)-2-Acetolactate + CO2 <=> 2 Pyruvate (R00226, EC 2.2.1.6). Catalysed by acetolactate synthase I/II/III large subunit: ilvB (ABWK72_03580); acetolactate synthase I/III small subunit: ilvN (ABWK72_03585).
2) (S)-2-Acetolactate <=> 3-Hydroxy-3-methyl-2-oxobutanoic acid (R05071, EC 1.1.1.86). Catalysed by ketol-acid reductoisomerase: ilvC (ABWK72_13590).
3) 3-Hydroxy-3-methyl-2-oxobutanoic acid <=> (R)-2,3-Dihydroxy-3-methylbutanoate. (R)-2,3-Dihydroxy-3-methylbutanoate + NADP+ <=> 3-Hydroxy-3-methyl-2-oxobutanoic acid + NADPH + H+ (R04440, EC 1.1.1.86). Catalysed by ketol-acid reductoisomerase: ilvC.
- Alternative to steps 2-3: (S)-2-Acetolactate => (R)-2,3-Dihydroxy-3-methylbutanoate. (R)-2,3-Dihydroxy-3-methylbutanoate + NADP+ <=> (S)-2-Acetolactate + NADPH + H+ (R04439, EC 1.1.1.86). Catalysed by ketol-acid reductoisomerase: ilvC.
4) (R)-2,3-Dihydroxy-3-methylbutanoate <=> 3-Methyl-2-oxobutanoic acid. (R)-2,3-Dihydroxy-3-methylbutanoate <=> 3-Methyl-2-oxobutanoic acid + H2O (R04441, EC 4.2.1.9). Catalysed by dihydroxy-acid dehydratase: ilvD (ABWK72_08600), ilvD (ABWK72_09715).
5) 3-Methyl-2-oxobutanoic acid <=> L-Valine. Reaction R01214.
6) New starting compound: 2-Oxobutanoate <=> (S)-2-Aceto-2-hydroxybutanoate. Pyruvate + 2-Oxobutanoate <=> (S)-2-Aceto-2-hydroxybutanoate + CO2 (R08648, EC 2.2.1.6). Catalysed by acetolactate synthase I/II/III large subunit: ilvB; acetolactate synthase I/III small subunit: ilvN.
7) (S)-2-Aceto-2-hydroxybutanoate <=> (R)-3-Hydroxy-3-methyl-2-oxopentanoate (R05069, EC 1.1.1.86). Catalysed by ketol-acid reductoisomerase: ilvC.
8) (R)-3-Hydroxy-3-methyl-2-oxopentanoate <=> (R)-2,3-Dihydroxy-3-methylpentanoate. (R)-2,3-Dihydroxy-3-methylpentanoate + NADP+ <=> (R)-3-Hydroxy-3-methyl-2-oxopentanoate + NADPH + H+ (R05068, EC 1.1.1.86). Catalysed by ketol-acid reductoisomerase: ilvC.
9) (R)-2,3-Dihydroxy-3-methylpentanoate <=> (S)-3-Methyl-2-oxopentanoic acid. (R)-2,3-Dihydroxy-3-methylpentanoate <=> (S)-3-Methyl-2-oxopentanoic acid + H2O (R05070, EC 4.2.1.9). Catalysed by dihydroxy-acid dehydratase: ilvD.
10) (S)-3-Methyl-2-oxopentanoic acid <=> L-Isoleucine. Reaction R02199.

Reaction sequence 2 (genes listed for only part of it)
1) L-Aspartate <=> 4-Phospho-L-aspartate. Reaction R00480.
2) 4-Phospho-L-aspartate <=> L-Aspartate 4-semialdehyde. L-Aspartate 4-semialdehyde + Orthophosphate + NADP+ <=> 4-Phospho-L-aspartate + NADPH + H+ (R02291, EC 1.2.1.11). Catalysed by aspartate-semialdehyde dehydrogenase: ABWK72_19135.
3) L-Aspartate 4-semialdehyde <=> (2S,4S)-4-Hydroxy-2,3,4,5-tetrahydrodipicolinate. L-Aspartate 4-semialdehyde + Pyruvate <=> (2S,4S)-4-Hydroxy-2,3,4,5-tetrahydrodipicolinate + H2O (R10147, EC 4.3.3.7). Catalysed by 4-hydroxy-tetrahydrodipicolinate synthase: dapA (ABWK72_25290).
4) (2S,4S)-4-Hydroxy-2,3,4,5-tetrahydrodipicolinate <=> 2,3,4,5-Tetrahydrodipicolinate. 2,3,4,5-Tetrahydrodipicolinate + NAD+ + H2O <=> (2S,4S)-4-Hydroxy-2,3,4,5-tetrahydrodipicolinate + NADH + H+ (R04198, EC 1.17.1.8). Catalysed by 4-hydroxy-tetrahydrodipicolinate reductase: dapB (ABWK72_25275). Alternatively: 2,3,4,5-Tetrahydrodipicolinate + NADP+ + H2O <=> (2S,4S)-4-Hydroxy-2,3,4,5-tetrahydrodipicolinate + NADPH + H+ (R04199, EC 1.17.1.8). Catalysed by 4-hydroxy-tetrahydrodipicolinate reductase: dapB.
5) 2,3,4,5-Tetrahydrodipicolinate <=> LL-2,6-Diaminoheptanedioate. LL-2,6-Diaminoheptanedioate + 2-Oxoglutarate <=> 2,3,4,5-Tetrahydrodipicolinate + L-Glutamate + H2O (R07613, EC 2.6.1.83). Catalysed by LL-diaminopimelate aminotransferase: ABWK72_14715.
6) LL-2,6-Diaminoheptanedioate <=> meso-2,6-Diaminoheptanedioate (R02735, EC 5.1.1.7). Catalysed by diaminopimelate epimerase: dapF (ABWK72_25305).
7) meso-2,6-Diaminoheptanedioate <=> L-Lysine. meso-2,6-Diaminoheptanedioate <=> L-Lysine + CO2 (R00451, EC 4.1.1.20). Catalysed by diaminopimelate decarboxylase: lysA (ABWK72_11915).

Reaction sequence 3 (genes listed for only part of it)
1) Chorismate <=> Anthranilate. Chorismate + Ammonia <=> Anthranilate + Pyruvate + H2O (R00985, EC 4.1.3.27). Catalysed by anthranilate synthase component I: trpE (ABWK72_14170). Alternatively: Chorismate + L-Glutamine <=> Anthranilate + Pyruvate + L-Glutamate (R00986, EC 4.1.3.27). Catalysed by anthranilate synthase component I: trpE.
2) Anthranilate <=> N-(5-Phospho-D-ribosyl)anthranilate. Reaction R01073.
3) N-(5-Phospho-D-ribosyl)anthranilate <=> 1-(2-Carboxyphenylamino)-1-deoxy-D-ribulose 5-phosphate. Reaction R03509.
4) 1-(2-Carboxyphenylamino)-1-deoxy-D-ribulose 5-phosphate <=> Indoleglycerol phosphate. 1-(2-Carboxyphenylamino)-1-deoxy-D-ribulose 5-phosphate <=> Indoleglycerol phosphate + CO2 + H2O (R03508, EC 4.1.1.48). Catalysed by indole-3-glycerol phosphate synthase: trpC (ABWK72_14155).
5) Indoleglycerol phosphate <=> L-Tryptophan. L-Serine + Indoleglycerol phosphate <=> L-Tryptophan + D-Glyceraldehyde 3-phosphate + H2O (R02722, EC 4.2.1.20). Catalysed by tryptophan synthase alpha chain: trpA (ABWK72_25310).

Reaction sequence 4
1) 3-Methyl-2-oxobutanoic acid + Acetyl-CoA <=> alpha-Isopropylmalate. alpha-Isopropylmalate + CoA <=> Acetyl-CoA + 3-Methyl-2-oxobutanoic acid + H2O (R01213, EC 2.3.3.13). Catalysed by 2-isopropylmalate synthase: cimA (ABWK72_09600), leuA (ABWK72_15490).
2) alpha-Isopropylmalate <=> (2R,3S)-3-Isopropylmalate. alpha-Isopropylmalate <=> 2-Isopropylmaleate + H2O (R03968, EC 4.2.1.33). Catalysed by 3-isopropylmalate/(R)-2-methylmalate dehydratase large subunit: leuC (ABWK72_19115); 3-isopropylmalate/(R)-2-methylmalate dehydratase small subunit: leuD (ABWK72_19110). Then: (2R,3S)-3-Isopropylmalate <=> 2-Isopropylmaleate + H2O (R04001, EC 4.2.1.33). Catalysed by 3-isopropylmalate/(R)-2-methylmalate dehydratase large subunit: leuC; 3-isopropylmalate/(R)-2-methylmalate dehydratase small subunit: leuD.
3) (2R,3S)-3-Isopropylmalate => 4-Methyl-2-oxopentanoate. (2R,3S)-3-Isopropylmalate + NAD+ <=> (2S)-2-Isopropyl-3-oxosuccinate + NADH + H+ (R04426, EC 1.1.1.85). Catalysed by 3-isopropylmalate dehydrogenase: leuB (ABWK72_06035). Then: 4-Methyl-2-oxopentanoate + CO2 <=> (2S)-2-Isopropyl-3-oxosuccinate (R01652). Non-enzymatic.

Reaction sequence 5
1) L-Serine <=> O-Acetyl-L-serine. L-Serine + Acetyl-CoA <=> O-Acetyl-L-serine + CoA (R00586, EC 2.3.1.30). Catalysed by serine O-acetyltransferase: cysE (ABWK72_05400), epsC (ABWK72_10620).
2) O-Acetyl-L-serine + Hydrogen sulfide <=> L-Cysteine. O-Acetyl-L-serine + Hydrogen sulfide <=> L-Cysteine + Acetate (R00897, EC 2.5.1.47). Catalysed by cysteine synthase: cysK (ABWK72_03440).

Reaction sequence 6 (genes listed for only part of it)
1) 5-Phospho-alpha-D-ribose 1-diphosphate <=> 1-(5-Phospho-D-ribosyl)-ATP. 1-(5-Phospho-D-ribosyl)-ATP + Diphosphate <=> ATP + 5-Phospho-alpha-D-ribose 1-diphosphate (R01071, EC 2.4.2.17). Catalysed by ATP phosphoribosyltransferase: hisG (ABWK72_15075).
2) 1-(5-Phospho-D-ribosyl)-ATP <=> Phosphoribosyl-AMP. Reaction R04035.
3) Phosphoribosyl-AMP <=> 5-(5-Phospho-D-ribosylaminoformimino)-1-(5-phosphoribosyl)-imidazole-4-carboxamide. Phosphoribosyl-AMP + H2O <=> 5-(5-Phospho-D-ribosylaminoformimino)-1-(5-phosphoribosyl)-imidazole-4-carboxamide (R04037, EC 3.5.4.19). Catalysed by phosphoribosyl-AMP cyclohydrolase: hisI (ABWK72_00420).
4) 5-(5-Phospho-D-ribosylaminoformimino)-1-(5-phosphoribosyl)-imidazole-4-carboxamide <=> N-(5'-Phospho-D-1'-ribulosylformimino)-5-amino-1-(5''-phospho-D-ribosyl)-4-imidazolecarboxamide (R04640, EC 5.3.1.16). Catalysed by phosphoribosylformimino-5-aminoimidazole carboxamide ribotide isomerase: hisA (ABWK72_05585).
5) N-(5'-Phospho-D-1'-ribulosylformimino)-5-amino-1-(5''-phospho-D-ribosyl)-4-imidazolecarboxamide <=> D-erythro-1-(Imidazol-4-yl)glycerol 3-phosphate. N-(5'-Phospho-D-1'-ribulosylformimino)-5-amino-1-(5''-phospho-D-ribosyl)-4-imidazolecarboxamide + L-Glutamine <=> D-erythro-1-(Imidazol-4-yl)glycerol 3-phosphate + 1-(5'-Phosphoribosyl)-5-amino-4-imidazolecarboxamide + L-Glutamate (R04558, EC 4.3.2.10). Catalysed by imidazole glycerol-phosphate synthase subunit HisF: hisF (ABWK72_19055); imidazole glycerol-phosphate synthase subunit HisH: hisH (ABWK72_05205).
6) D-erythro-1-(Imidazol-4-yl)glycerol 3-phosphate <=> 3-(Imidazol-4-yl)-2-oxopropyl phosphate. D-erythro-1-(Imidazol-4-yl)glycerol 3-phosphate <=> 3-(Imidazol-4-yl)-2-oxopropyl phosphate + H2O (R03457, EC 4.2.1.19). Catalysed by imidazoleglycerol-phosphate dehydratase: hisB (ABWK72_05200).
7) 3-(Imidazol-4-yl)-2-oxopropyl phosphate <=> L-Histidinol phosphate. L-Histidinol phosphate + 2-Oxoglutarate <=> 3-(Imidazol-4-yl)-2-oxopropyl phosphate + L-Glutamate (R03243, EC 2.6.1.9). Catalysed by histidinol-phosphate aminotransferase: hisC (ABWK72_00535).
8) L-Histidinol phosphate <=> L-Histidinol. L-Histidinol phosphate + H2O <=> L-Histidinol + Orthophosphate (R03013, EC 3.1.3.15). Catalysed by histidinol-phosphatase (PHP family): ABWK72_25635.
9) L-Histidinol <=> L-Histidinal. L-Histidinol + NAD+ <=> L-Histidinal + NADH + H+ (R03012, EC 1.1.1.23). Catalysed by histidinol dehydrogenase: hisD (ABWK72_00950).
10) L-Histidinal <=> L-Histidine. L-Histidinal + H2O + NAD+ <=> L-Histidine + NADH + H+ (R01163, EC 1.1.1.23). Catalysed by histidinol dehydrogenase: hisD.

Reaction sequence 7 (genes listed for only part of it)
1) D-Glyceraldehyde 3-phosphate + Pyruvate <=> 1-Deoxy-D-xylulose 5-phosphate. Pyruvate + D-Glyceraldehyde 3-phosphate <=> 1-Deoxy-D-xylulose 5-phosphate + CO2 (R05636, EC 2.2.1.7). Catalysed by 1-deoxy-D-xylulose-5-phosphate synthase: dxs (ABWK72_11435).
2) 1-Deoxy-D-xylulose 5-phosphate <=> 2-C-Methyl-D-erythritol 4-phosphate. Reaction R05688.
3) 2-C-Methyl-D-erythritol 4-phosphate <=> 4-(Cytidine 5'-diphospho)-2-C-methyl-D-erythritol. 2-C-Methyl-D-erythritol 4-phosphate + CTP <=> 4-(Cytidine 5'-diphospho)-2-C-methyl-D-erythritol + Diphosphate (R05633, EC 2.7.7.60). Catalysed by 2-C-methyl-D-erythritol 4-phosphate cytidylyltransferase: ispD (ABWK72_03950).
4) 4-(Cytidine 5'-diphospho)-2-C-methyl-D-erythritol <=> 2-Phospho-4-(cytidine 5'-diphospho)-2-C-methyl-D-erythritol. 4-(Cytidine 5'-diphospho)-2-C-methyl-D-erythritol + ATP <=> 2-Phospho-4-(cytidine 5'-diphospho)-2-C-methyl-D-erythritol + ADP (R05634, EC 2.7.1.148). Catalysed by 4-diphosphocytidyl-2-C-methyl-D-erythritol kinase: ispE (ABWK72_26665).
5) 2-Phospho-4-(cytidine 5'-diphospho)-2-C-methyl-D-erythritol <=> 2-C-Methyl-D-erythritol 2,4-cyclodiphosphate. 2-Phospho-4-(cytidine 5'-diphospho)-2-C-methyl-D-erythritol <=> 2-C-Methyl-D-erythritol 2,4-cyclodiphosphate + CMP (R05637, EC 4.6.1.12). Catalysed by 2-C-methyl-D-erythritol 2,4-cyclodiphosphate synthase: ispF (ABWK72_12975).
6) 2-C-Methyl-D-erythritol 2,4-cyclodiphosphate <=> 1-Hydroxy-2-methyl-2-butenyl 4-diphosphate. 2-C-Methyl-D-erythritol 2,4-cyclodiphosphate + 2 Reduced ferredoxin <=> 1-Hydroxy-2-methyl-2-butenyl 4-diphosphate + H2O + 2 Oxidized ferredoxin (R08689, EC 1.17.7.1). Catalysed by (E)-4-hydroxy-3-methylbut-2-enyl-diphosphate synthase: ispG (ABWK72_16640). Alternatively: 1-Hydroxy-2-methyl-2-butenyl 4-diphosphate + H2O + Oxidized flavodoxin <=> 2-C-Methyl-D-erythritol 2,4-cyclodiphosphate + Reduced flavodoxin (R10859, EC 1.17.7.3). Catalysed by (E)-4-hydroxy-3-methylbut-2-enyl-diphosphate synthase: ispG.
7) 1-Hydroxy-2-methyl-2-butenyl 4-diphosphate <=> Isopentenyl diphosphate. Reaction R05884.
8) Isopentenyl diphosphate <=> Dimethylallyl diphosphate. Reaction R01123.

Reaction sequence 8 (genes listed for only part of it)
1) D-Ribulose 1,5-bisphosphate <=> 2-Phosphoglycolate + 3-Phospho-D-glycerate. Reaction R03140.
2) 2-Phosphoglycolate <=> Glycolate. Reaction R01334.
3) Glycolate + Oxygen <=> Glyoxylate + Hydrogen peroxide (R00475, EC 1.1.3.15). Catalysed by glycolate dehydrogenase FAD-linked subunit: ABWK72_15365.
4) Hydrogen peroxide <=> Oxygen. 2 Hydrogen peroxide <=> Oxygen + 2 H2O (R00009, EC 1.11.1.6). Catalysed by catalase: ABWK72_15765.
5) From the product of step 3: Glyoxylate + L-Glutamate <=> 2-Oxoglutarate + Glycine. Glycine + 2-Oxoglutarate <=> Glyoxylate + L-Glutamate (R00372, EC 2.6.1.44). Catalysed by alanine-glyoxylate transaminase / serine-glyoxylate transaminase / serine-pyruvate transaminase: ABWK72_08260.
- Alternative to step 5: Glyoxylate => Glycine. L-Alanine + Glyoxylate <=> Pyruvate + Glycine (R00369, EC 2.6.1.44). Catalysed by alanine-glyoxylate transaminase / serine-glyoxylate transaminase / serine-pyruvate transaminase: ABWK72_08260.
6) Glycine <=> L-Serine. 5,10-Methylenetetrahydrofolate + Glycine + H2O <=> Tetrahydrofolate + L-Serine (R00945, EC 2.1.2.1). Catalysed by glycine hydroxymethyltransferase: rpiB (ABWK72_10945).
7) L-Serine + Glyoxylate <=> Hydroxypyruvate + Glycine (R00588, EC 2.6.1.45). Catalysed by alanine-glyoxylate transaminase / serine-glyoxylate transaminase / serine-pyruvate transaminase: ABWK72_08260.
8) Hydroxypyruvate <=> D-Glycerate. Reaction R01388 or R01392.
9) D-Glycerate <=> 3-Phospho-D-glycerate. Reaction R01514.
10) From the product of step 7: Glycine <=> Ammonia. Glycine + Tetrahydrofolate + NAD+ <=> 5,10-Methylenetetrahydrofolate + Ammonia + CO2 + NADH + H+ (R01221, EC 1.4.1.27). Catalysed by glycine cleavage system P protein (glycine dehydrogenase): gcvP (ABWK72_08440); dihydrolipoyl dehydrogenase: lpdA (ABWK72_15955); glycine cleavage system T protein (aminomethyltransferase): gcvT (ABWK72_24410); glycine cleavage system H protein: gcvH (ABWK72_24415).

Reaction sequence 9 (genes listed for only part of it)
1) L-Glutamyl-tRNA(Glu) <=> (S)-4-Amino-5-oxopentanoate. L-Glutamyl-tRNA(Glu) + NADPH + H+ <=> (S)-4-Amino-5-oxopentanoate + tRNA(Glu) + NADP+ (R04109, EC 1.2.1.70). Catalysed by glutamyl-tRNA reductase: hemA (ABWK72_07460).
2) (S)-4-Amino-5-oxopentanoate <=> 5-Aminolevulinate. 5-Aminolevulinate <=> (S)-4-Amino-5-oxopentanoate (R02272, EC 5.4.3.8). Catalysed by glutamate-1-semialdehyde 2,1-aminomutase: hemL (ABWK72_07625).
3) 5-Aminolevulinate <=> Porphobilinogen. 2 5-Aminolevulinate <=> Porphobilinogen + 2 H2O (R00036, EC 4.2.1.24). Catalysed by porphobilinogen synthase: hemB (ABWK72_01635).
4) Porphobilinogen <=> Hydroxymethylbilane. 4 Porphobilinogen + H2O <=> Hydroxymethylbilane + 4 Ammonia (R00084, EC 2.5.1.61). Catalysed by hydroxymethylbilane synthase: hemC (ABWK72_07455).
5) Hydroxymethylbilane <=> Uroporphyrinogen III. Hydroxymethylbilane <=> Uroporphyrinogen III + H2O (R03165, EC 4.2.1.75). Catalysed by uroporphyrinogen III methyltransferase / synthase: cobA (ABWK72_07450).
6) Uroporphyrinogen III <=> Precorrin 2. 2 S-Adenosyl-L-methionine + Uroporphyrinogen III <=> 2 S-Adenosyl-L-homocysteine + Precorrin 2 (R03194, EC 2.1.1.107). Catalysed by uroporphyrinogen III methyltransferase / synthase: cobA.
7) Precorrin 2 <=> Sirohydrochlorin. Reaction R03947.
8) Sirohydrochlorin <=> Siroheme. Reaction R02864.

Reaction sequence 10 (genes listed for only part of it)
1) Ammonia <=> L-Glutamine. Reaction R00253.
2) L-Glutamine <=> Carbamoyl phosphate. 2 ATP + L-Glutamine + HCO3- + H2O <=> 2 ADP + Orthophosphate + L-Glutamate + Carbamoyl phosphate (R00575, EC 6.3.5.5). Catalysed by carbamoyl-phosphate synthase large subunit: carB (ABWK72_17560); carbamoyl-phosphate synthase small subunit: carA (ABWK72_21790).
3) Carbamoyl phosphate <=> L-Citrulline. Carbamoyl phosphate + L-Ornithine <=> Orthophosphate + L-Citrulline (R01398, EC 2.1.3.3). Catalysed by ornithine carbamoyltransferase: argF (ABWK72_17300).
4) L-Citrulline <=> N-(L-Arginino)succinate. ATP + L-Citrulline + L-Aspartate <=> AMP + Diphosphate + N-(L-Arginino)succinate (R01954, EC 6.3.4.5). Catalysed by argininosuccinate synthase: argG (ABWK72_07130).
5) N-(L-Arginino)succinate <=> L-Arginine. N-(L-Arginino)succinate <=> Fumarate + L-Arginine (R01086, EC 4.3.2.1). Catalysed by argininosuccinate lyase: argH (ABWK72_07200).
6) L-Arginine <=> CO2 + Ammonia. Reaction R13308.

Further reactions
- Isochorismate <=> 2-Succinyl-5-enolpyruvyl-6-hydroxy-3-cyclohexene-1-carboxylate. Isochorismate + 2-Oxoglutarate <=> 2-Succinyl-5-enolpyruvyl-6-hydroxy-3-cyclohexene-1-carboxylate + CO2 (R08165, EC 2.2.1.9). Catalysed by 2-succinyl-5-enolpyruvyl-6-hydroxy-3-cyclohexene-1-carboxylate synthase: ABWK72_20745.
- 2-Succinylbenzoyl-CoA <=> 1,4-Dihydroxy-2-naphthoyl-CoA. 2-Succinylbenzoyl-CoA <=> 1,4-Dihydroxy-2-naphthoyl-CoA + H2O (R07263, EC 4.1.3.36). Catalysed by naphthoate synthase: menB (ABWK72_20765).
- 2,5-Diamino-6-(5-phospho-D-ribosylamino)pyrimidin-4(3H)-one <=> 5-Amino-6-(5'-phosphoribosylamino)uracil. 2,5-Diamino-6-(5-phospho-D-ribosylamino)pyrimidin-4(3H)-one + H2O <=> 5-Amino-6-(5'-phosphoribosylamino)uracil + Ammonia (R03459, EC 3.5.4.26). Catalysed by diaminohydroxyphosphoribosylaminopyrimidine deaminase / 5-amino-6-(5-phosphoribosylamino)uracil reductase: ribD (ABWK72_15745).
- 5-Amino-6-(5'-phosphoribosylamino)uracil <=> 5-Amino-6-(5'-phospho-D-ribitylamino)uracil. 5-Amino-6-(5'-phospho-D-ribitylamino)uracil + NADP+ <=> 5-Amino-6-(5'-phosphoribosylamino)uracil + NADPH + H+ (R03458, EC 1.1.1.193). Catalysed by diaminohydroxyphosphoribosylaminopyrimidine deaminase / 5-amino-6-(5-phosphoribosylamino)uracil reductase: ribD.
- 1,4-Dihydroxy-2-naphthoate + all-trans-Polyprenyl diphosphate <=> Demethylmenaquinol. all-trans-Polyprenyl diphosphate + 1,4-Dihydroxy-2-naphthoate <=> Demethylmenaquinol + Diphosphate + CO2 (R10757, EC 2.5.1.74). Catalysed by 1,4-dihydroxy-2-naphthoate polyprenyltransferase: menA (ABWK72_20770).
- D-Fructose 6-phosphate <=> D-Mannose 6-phosphate. D-Mannose 6-phosphate <=> D-Fructose 6-phosphate (R00772, EC 5.3.1.8). Catalysed by mannose-6-phosphate isomerase: ABWK72_11815.
- D-Mannose 1-phosphate <=> GDP-mannose. GTP + D-Mannose 1-phosphate <=> Diphosphate + GDP-mannose (R00885, EC 2.7.7.13). Catalysed by mannose-1-phosphate guanylyltransferase: ABWK72_14565.
- Indoleglycerol phosphate <=> Indole. Indoleglycerol phosphate <=> Indole + D-Glyceraldehyde 3-phosphate (R02340, EC 4.2.1.20). Catalysed by tryptophan synthase alpha chain: trpA.
- L-Methionine <=> S-Adenosyl-L-methionine. Orthophosphate + Diphosphate + S-Adenosyl-L-methionine <=> ATP + L-Methionine + H2O (R00177, EC 2.5.1.6). Catalysed by S-adenosylmethionine synthetase: metK (ABWK72_23190).
- Phosphoenolpyruvate + D-Erythrose 4-phosphate <=> 2-Dehydro-3-deoxy-D-arabino-heptonate 7-phosphate. Phosphoenolpyruvate + D-Erythrose 4-phosphate + H2O <=> 2-Dehydro-3-deoxy-D-arabino-heptonate 7-phosphate + Orthophosphate (R01826, EC 2.5.1.54). Catalysed by 3-deoxy-7-phosphoheptulonate synthase: ABWK72_12745.
- Shikimate 3-phosphate <=> 5-O-(1-Carboxyvinyl)-3-phosphoshikimate. Phosphoenolpyruvate + Shikimate 3-phosphate <=> Orthophosphate + 5-O-(1-Carboxyvinyl)-3-phosphoshikimate (R03460, EC 2.5.1.19). Catalysed by 3-phosphoshikimate 1-carboxyvinyltransferase: aroA (ABWK72_03280).
- 5-O-(1-Carboxyvinyl)-3-phosphoshikimate <=> Chorismate. 5-O-(1-Carboxyvinyl)-3-phosphoshikimate <=> Chorismate + Orthophosphate (R01714, EC 4.2.3.5). Catalysed by chorismate synthase: aroC (ABWK72_02400).
- (S)-Malate <=> Oxaloacetate. (S)-Malate + NAD+ <=> Oxaloacetate + NADH + H+ (R00342, EC 1.1.1.37). Catalysed by malate dehydrogenase: ABWK72_24965.
- 3-Methyl-2-oxobutanoic acid <=> 2-Dehydropantoate. 5,10-Methylenetetrahydrofolate + 3-Methyl-2-oxobutanoic acid + H2O <=> Tetrahydrofolate + 2-Dehydropantoate (R01226, EC 2.1.2.11). Catalysed by 3-methyl-2-oxobutanoate hydroxymethyltransferase: panB (ABWK72_25265).
- (R)-Pantoate + beta-Alanine <=> Pantothenate. ATP + (R)-Pantoate + beta-Alanine <=> AMP + Diphosphate + Pantothenate (R02473, EC 6.3.2.1). Catalysed by pantoate--beta-alanine ligase: panC (ABWK72_24355).
- O-Phospho-L-homoserine <=> L-Threonine. O-Phospho-L-homoserine + H2O <=> L-Threonine + Orthophosphate (R01466, EC 4.2.3.1). Catalysed by threonine synthase: thrC (ABWK72_18870).
- D-Glucose 1-phosphate <=> dTDP-glucose. dTTP + D-Glucose 1-phosphate <=> Diphosphate + dTDP-glucose (R02328, EC 2.7.7.24). Catalysed by glucose-1-phosphate thymidylyltransferase: rfbA (ABWK72_19345).
- Chorismate <=> Prephenate (R01715, EC 5.4.99.5). Catalysed by chorismate mutase / prephenate dehydratase: pheA (ABWK72_04930).

The pathway described above: Biosynthesis of secondary metabolites - Luteolibacter sp. Populi
KEGG pathway lup01110
Class: Pathway map
